One subsystem of gapfilled (petemeng/metagenomics-best-practices), a genome-scale metabolic model of an organism or community that the file does not name: 4 reactions.
The model file names no subsystems; reactions are grouped by the subsystem or pathway that their identifiers have in BiGG, VMH, KEGG or MetaCyc, so a group may be only a fragment of its pathway.

Boundary reactions, extracellular space, leaves the system: Acetamide; Hydroxylamine.
Boundary reactions, cytosol, both ways: Biotin.
Boundary reactions, extracellular space, both ways: Thiamin.

Subsystem: Transport of unknown mechanism